AGORA2 Escherichia coli KTE133: Arginine and proline metabolism
Organism: Escherichia coli KTE133
45 reactions and 72 genes.

1. 1-Pyrroline-4-hydroxy-2-carboxylate aminohydrolase (decyclizing), EC 3.5.4.22
   1-Pyrroline-4-hydroxy-2-carboxylate + H2O + H+ <=> 2,5-Dioxopentanoate + Ammonium  (cytosol)
   Genes: WIW_RS20545

2. 5-deoxyadenosine nuclosidase
   5-Deoxyadenosine + H2O => 5-deoxyribose + Adenine  (cytosol)

3. Trans-aconitate methyltransferase, EC 2.1.1.144
   trans-Aconitate + S-Adenosyl-L-methionine => E-3-carboxy-2-pentenedioate 6-methyl ester + S-Adenosyl-L-homocysteine  (cytosol)
   Genes: WIW_RS15285 or WP_001286543.1

4. S-Adenosyl-L-methionine:[myelin-basic-protein]-arginine N-omega methyltransferase
   S-Adenosyl-L-methionine + [Myeline basic protein] L-arginine <=> S-Adenosyl-L-homocysteine + H+ + [Myeline basic protein] N(omega)-methyl-L-arginine  (cytosol)
   Genes: WP_000096035.1

5. acetylornithine transaminase, EC 2.6.1.11
   N(2)-acetyl-L-ornithine + 2-Oxoglutarate <=> 2-acetamido-5-oxopentanoate + L-glutamate  (cytosol)
   Genes: 1169386.3.4161_7.peg

6. glutamate 5-kinase, EC 2.7.2.11
   ATP + L-glutamate => ADP + L-Glutamate 5-phosphate  (cytosol)
   Genes: 1169386.3.354.peg

7. Glutamate-5-semialdehyde dehydrogenase, reversible, EC 1.2.1.41
   L-Glutamate 5-phosphate + H+ + NADPH <=> L-Glutamate 5-semialdehyde + NADP+ + phosphate  (cytosol)
   Genes: 1169386.3.355.peg

8. ornithine transacetylase, EC 2.3.1.35
   N(2)-acetyl-L-ornithine + L-glutamate <=> N-acetyl-L-glutamate(2-) + Ornithine  (cytosol)
   Genes: 1169386.3.4160_17.peg

9. acetylglutamate kinase, EC 2.7.2.8
   N-acetyl-L-glutamate(2-) + ATP => N-acetyl-L-gamma-glutamyl phosphate(3-) + ADP  (cytosol)
   Genes: (WP_001350264.1 or WIW_RS02985) or (WP_001350264.1 or WIW_RS02985)

10. L-Arginine:glycine amidinotransferase
   4-Aminobutanoate + L-arginine <=> 4-Guanidinobutanoate + Ornithine  (cytosol)
   Genes: WIW_RS10530 or WIW_RS18770 or WIW_RS03045 or WIW_RS22740

11. 4-Guanidinobutanoate amidinohydrolase
   4-Guanidinobutanoate + H2O <=> 4-Aminobutanoate + Urea  (cytosol)
   Genes: WIW_RS20830 or WP_001350211.1

12. Adenosylmethionine Decarboxylase, EC 4.1.1.50
   S-Adenosyl-L-methionine + H+ => S-Adenosylmethioninamine + CO2  (cytosol)
   Genes: WIW_RS22180

13. allophanate hydrolase, EC 3.5.1.54
   Allophanate + H2O + 3 H+ => 2 CO2 + 2 Ammonium  (cytosol)
   Genes: WIW_RS19300 and WIW_RS19305

14. amidase, EC 3.5.1.4
   4-Guanidinobutanamide + H2O => 4-Guanidinobutanoate + Ammonium  (cytosol)
   Genes: WIW_RS21585

15. amidase, EC 3.5.1.4
   H2O + 2-Phenylacetamide => Ammonium + phenylacetate  (cytosol)
   Genes: WIW_RS21585

16. amidase, EC 3.5.1.4
   Acetamide + H2O => Acetate + Ammonium  (cytosol)
   Genes: WIW_RS21585

17. amidase, EC 3.5.1.4
   Acrylamide + H2O => acrylate + Ammonium  (cytosol)
   Genes: WIW_RS21585

18. Arginine deiminase, EC 3.5.3.6
   L-arginine + H2O => L-citrulline + Ammonium  (cytosol)
   Genes: (WP_001350380.1 or WIW_RS01370) or (WIW_RS01370 or WP_001350380.1)

19. arginine decarboxylase, EC 4.1.1.19
   L-arginine + H+ => agmatinium(2+) + CO2  (cytosol)
   Genes: WIW_RS02090 or WIW_RS08290 or (WP_001295380.1 or WP_000978629.1)

20. agmatinase, EC 3.5.3.11
   agmatinium(2+) + H2O => Putrescine + Urea  (cytosol)
   Genes: WIW_RS08300 or WP_000105562.1

21. Spermidine:putrescine 4-aminobutyltransferase
   Putrescine + Spermidine <=> trimethylenediaminium + Homospermidine  (cytosol)
   Genes: WP_000197201.1 or WIW_RS03105

22. Putrescine:putrescine 4-aminobutyltransferase (ammonia-forming)
   2 Putrescine <=> Homospermidine + Ammonium  (cytosol)
   Genes: WIW_RS03105 or WP_000197201.1

23. Putrescine Transaminase, EC 2.6.1.29
   2-Oxoglutarate + Putrescine => 4-Aminobutanal + L-glutamate  (cytosol)
   Genes: WP_001297164.1 or WIW_RS07435

24. Arginine racemase
   L-arginine <=> D-arginine  (cytosol)
   Genes: WIW_RS10995 or WIW_RS03530

25. Arginine succinyltransferase, EC 2.3.1.109
   L-arginine + Succinyl-CoA => CoA + H+ + N2-Succinyl-L-arginine  (cytosol)
   Genes: WIW_RS14320 or WP_000989438.1

26. Succinylarginine dihydrolase, EC 2.6.1.69
   2 H2O + 2 H+ + N2-Succinyl-L-arginine => CO2 + 2 Ammonium + N2-Succinyl-L-ornithine  (cytosol)
   Genes: (WP_000994961.1 or WIW_RS14330) or (WP_001350380.1 or WIW_RS01370)

27. Succinylornithine transaminase, EC 2.6.1.81
   2-Oxoglutarate + N2-Succinyl-L-ornithine => L-glutamate + N2-Succinyl-L-glutamate 5-semialdehyde  (cytosol)
   Genes: WIW_RS14315

28. Succinylglutamic semialdehyde dehydrogenase, EC 1.2.1.71
   H2O + NAD+ + N2-Succinyl-L-glutamate 5-semialdehyde => 2 H+ + NADH + N2-Succinyl-L-glutamate  (cytosol)
   Genes: WIW_RS14325

29. Succinylglutamate desuccinylase, EC 3.5.1.96
   H2O + N2-Succinyl-L-glutamate => L-glutamate + Succinate  (cytosol)
   Genes: (WP_000368525.1 or WIW_RS14335) or (WP_000368525.1 or WIW_RS14335)

30. Carbamate kinase, EC 2.7.2.2
   ATP + CO2 + Ammonium <=> ADP + Carbamoyl phosphate + 2 H+  (cytosol)
   Genes: WP_000855373.1 or WIW_RS20885 or WP_000661659.1 or WIW_RS01375 or WIW_RS20030 or WP_000037984.1 or WP_001675989.1 or WP_000240545.1 or WIW_RS03660

31. N-acetylornithine carbamoyltransferase, EC 2.1.3.9
   N(2)-acetyl-L-ornithine + Carbamoyl phosphate => N-Acetyl-L-citrulline + phosphate  (cytosol)
   Genes: WIW_RS10525 or WIW_RS03685 or WP_000098601.1 or WP_000087284.1 or WIW_RS08310 or WP_001088083.1

32. Creatinine iminohydrolase
   creatinine + H2O + H+ <=> N-Methylhydantoin + Ammonium  (cytosol)
   Genes: WIW_RS16145 or WP_001176294.1

33. L-Erythro-4-Hydroxyglutamate:2-Oxoglutarate Aminotransferase, EC 2.6.1.1
   2-Oxoglutarate + erythro-4-hydroxy-L-glutamate(1-) => 4-hydroxy-2-oxoglutarate(2-) + L-glutamate  (cytosol)
   Genes: WIW_RS18030 or WP_000462681.1

34. 2-dehydro-3-deoxy-phosphogluconate aldolase, EC 4.1.2.14
   4-hydroxy-2-oxoglutarate(2-) <=> glyoxylate + Pyruvate  (cytosol)
   Genes: (WIW_RS13850 and WIW_RS13850) or WIW_RS13850

35. gamma-glutamyl-gamma aminobutyric acid dehydrogenase, EC 1.2.1.-
   gamma-glutamyl-gamma-butyraldehyde + H2O + NADP+ <=> gamma-glutamyl-gamma aminobutyric acid + 2 H+ + NADPH  (cytosol)
   Genes: WP_001289178.1 or WIW_RS05660 or WP_000799949.1

36. Gamma-glutamyl-gamma aminobutyric acid dehydrogenase, NAD, EC 1.2.1.-
   gamma-glutamyl-gamma-butyraldehyde + H2O + NAD+ <=> gamma-glutamyl-gamma aminobutyric acid + 2 H+ + NADH  (cytosol)
   Genes: WIW_RS05660 or WP_001289178.1 or WP_000799949.1

37. methylthioadenosine nucleosidase, EC 3.2.2.16
   5-Methylthioadenosine + H2O => 5-Methylthio-D-ribose + Adenine  (cytosol)
   Genes: WIW_RS21985 and WIW_RS21985

38. L-ProlineNADP+ 5-oxidoreductase, EC 1.5.1.2
   NADP+ + L-proline <=> 1-Pyrroline-5-carboxylate + 2 H+ + NADPH  (cytosol)
   Genes: WP_001298540.1 or WIW_RS20680

39. L-ProlineNAD+ 5-Oxidoreductase, EC 1.5.1.2, 1.5.99.8
   NAD+ + L-proline => 1-Pyrroline-5-carboxylate + 2 H+ + NADH  (cytosol)
   Genes: WP_001298540.1 or WIW_RS20680

40. Proline Dehydrogenase, EC 1.5.-.-, 1.5.99.8
   FAD + L-proline => 1-Pyrroline-5-carboxylate + FADH2 + H+  (cytosol)
   Genes: WIW_RS17680

41. Proline dehydrogenase (trans-4-Hydroxy-L-proline), EC 1.5.99.8
   trans-4-hydroxy-L-proline + FAD <=> L-1-Pyrroline-3-hydroxy-5-carboxylate + FADH2 + H+  (cytosol)
   Genes: WIW_RS17680

42. Glutathionylspermidine amidase, EC 3.5.1.78
   Glutathionylspermidine + H2O => Reduced glutathione + Spermidine  (cytosol)
   Genes: WIW_RS07905

43. Glutathionylspermidine synthetase, EC 6.3.1.8
   ATP + Reduced glutathione + Spermidine => ADP + Glutathionylspermidine + H+ + phosphate  (cytosol)
   Genes: WIW_RS07905

44. Spermidine acetyltransferase, EC 2.3.1.57
   Acetyl-CoA + Spermidine => N(1)-acetylspermidinium(2+) + CoA + H+  (cytosol)
   Genes: WIW_RS15120 or WP_001138584.1

45. Spermidine acetyltransferase (N8), EC 2.3.1.57, 2.6.1.29
   Acetyl-CoA + Spermidine => CoA + H+ + N(8)-acetylspermidinium(2+)  (cytosol)
   Genes: WIW_RS15120 or WP_001138584.1